AGORA2 Moraxella catarrhalis 103P14B1: Alanine and aspartate metabolism
Organism: Moraxella catarrhalis 103P14B1
10 reactions and 10 genes.
Reactions are grouped by the subsystem they have in other AGORA2 strains.

1. Alanine Racemase, EC 5.1.1.1
   L-alanine <=> D-alanine  (cytoplasm)
   Genes: 857579.3.1110.peg

2. D-alanine--D-alanine ligase (EC 6.3.2.4)
   2 D-alanine + ATP => ADP + D-Alanyl-D-alanine + proton + hydrogenphosphate  (cytoplasm)

3. D-Amino acid dehydrogenase, EC 1.4.99.1
   D-alanine + Flavin adenine dinucleotide oxidized + Water => Flavin adenine dinucleotide reduced + Ammonium + Pyruvate  (cytoplasm)
   Genes: E9K_RS07300 or WP_003662211.1

4. Argininosuccinate Lyase, EC 4.3.2.1
   N(omega)-(L-Arginino)succinate <=> L-arginine + Fumarate  (cytoplasm)
   Genes: 857579.3.1622_26.peg or 857579.3.68_25.peg

5. Argininosuccinate Synthase, EC 6.3.4.5
   L-aspartate + ATP + L-citrulline => AMP + N(omega)-(L-Arginino)succinate + proton + Diphosphate  (cytoplasm)
   Genes: 857579.3.1460_23.peg

6. L Aspartate ammonia ligase ADP forming
   L-aspartate + ATP + Ammonium <=> ADP + L-asparagine + proton + hydrogenphosphate  (cytoplasm)
   Genes: WP_003661800.1

7. L-Asparagine:hydroxylamine gamma-aspartyltransferase
   L-asparagine + proton + Hydroxylamine <=> L-Aspartylhydroxamate + Ammonium  (cytoplasm)
   Genes: gltA

8. L-Asparagine Amidohydrolase / Cyanoamino Acid Metabolism / Nitrogen Metabolism Ec:3.5.1.1 Ec:3.5.1.38
   L-asparagine + Water => L-aspartate + Ammonium  (cytoplasm)
   Genes: 857579.3.788_15.peg

9. L-aspartase, EC 4.3.1.1
   L-aspartate => Fumarate + Ammonium  (cytoplasm)

10. Aspartate Transaminase, EC 2.6.1.1
   2-Oxoglutarate + L-aspartate <=> L-glutamate + Oxaloacetate  (cytoplasm)
   Genes: 857579.3.1697.peg

Genes: 857579.3.1110.peg, 857579.3.1622_26.peg, 857579.3.68_25.peg, 857579.3.1460_23.peg, WP_003661800.1, 857579.3.1697.peg, E9K_RS07300, WP_003662211.1, gltA, 857579.3.788_15.peg